ecoli_k12_genome (kshitijtandon/fisabio-gapseq-workshop): UTP and CTP dephosphorylation II
Organism: an organism or community that the file does not name
7 reactions and 19 genes.

1. ATP phosphohydrolase (protein-secreting), EC 7.1.2.2, 3.6.3.14
   H2O + ATP -> Phosphate + H+ + ADP  (cytosol)
   Genes: (NP_414796.2 or NP_415376.4 or NP_415644.1 or NP_416917.1) and (NP_414982.1 or NP_414983.1 or NP_415434.1 or NP_418190.1 or NP_418194.1) and NP_415284.1 and (NP_415286.1 or NP_418181.1) and NP_415406.1 and NP_415407.1 and NP_418187.1 and NP_418188.1 and NP_418189.1 and NP_418191.1

2. UTP phosphohydrolase, EC 3.6.1.15
   H2O + UTP -> Phosphate + H+ + UDP  (cytosol)

3. GTP phosphohydrolase (vesicle-releasing), EC 3.6.1.15
   H2O + GTP -> Phosphate + H+ + GDP  (cytosol)

4. UTP:ammonia ligase(ADP-forming), EC 6.3.4.2
   NH3 + ATP + UTP -> Phosphate + 2 H+ + ADP + CTP  (cytosol)
   Genes: NP_417260.1

5. CTP phosphohydrolase, EC 3.6.1.15
   H2O + CTP -> Phosphate + H+ + CDP  (cytosol)

6. UTP:L-glutamine amido-ligase (ADP-forming), EC 6.3.4.2
   H2O + ATP + L-Glutamine + UTP -> Phosphate + 2 H+ + ADP + L-Glutamate + CTP  (cytosol)
   Genes: NP_417260.1

7. ITP phosphohydrolase, EC 3.6.1.15
   H2O + ITP -> Phosphate + H+ + IDP  (cytosol)

Genes: NP_414796.2, NP_415376.4, NP_415644.1, NP_416917.1, NP_414982.1, NP_414983.1, NP_415434.1, NP_418190.1, NP_418194.1, NP_415284.1, NP_415286.1, NP_418181.1, NP_415406.1, NP_415407.1, NP_418187.1, NP_418188.1, NP_418189.1, NP_418191.1, NP_417260.1